AGORA 1.03 Yersinia bercovieri ATCC 43970: Sulfur metabolism
Organism: Yersinia bercovieri ATCC 43970
8 reactions and 11 genes.

reaction | equation | compartment | EC | gene rule | PMID
APSRmq: Adenosine phosphosulfate reductase (Menaquinol) | Menaquinol 8 + Phosphoadenosine phosphosulfate => 2 H+ + Menaquinone 8 + adenosine 3,5-bismonophosphate(4-) + Sulfite | cytosol | - | 349968.3.peg.3124 | -
THSFST: Thiosulfate Sulfurtransferase | hydrogen cyanide + thiosulfate(2-) <=> H+ + Sulfite + thiocyanate | cytosol | - | g.1013.peg.2559 | -
SADT2: Sulfate adenyltransferase | ATP + GTP + H2O + sulfate => 5-adenylyl sulfate(2-) + GDP + phosphate + Diphosphate | cytosol | 2.7.7.4 | 349968.3.peg.3358 or 349968.3.peg.3359 | -
TAUDO: Taurine dioxygenase | 2-Oxoglutarate + O2 + Taurine => Aminoacetaldehyde + CO2 + H+ + Sulfite + Succinate | cytosol | 1.14.11.17 | g.1013.peg.624 | -
TTHrdmq: Tetrathionate reductase (2-demethylmenaquinone) | 2-Demethylmenaquinol 8 [cytosol] + Tetrathionate [extracellular space] => 2-Demethylmenaquinone 8 [cytosol] + 2 H+ [cytosol] + 2 thiosulfate(2-) [extracellular space] | several | - | 349968.3.peg.1743 and 349968.3.peg.1744 and 349968.3.peg.1745 | -
TTHrmq: Tetrathionate reductase (Menaquinol) | Menaquinol 8 [cytosol] + Tetrathionate [extracellular space] => 2 H+ [cytosol] + Menaquinone 8 [cytosol] + 2 thiosulfate(2-) [extracellular space] | several | - | 349968.3.peg.1743 and 349968.3.peg.1744 and 349968.3.peg.1745 | -
PAAMOR: AMP,sulfite:thioredoxin-disulfide oxidoreductase(adenosine-5-phosphosulfate-forming) | H2O + Phosphoadenosine phosphosulfate + Reduced thioredoxin => AMP + 2 H+ + phosphate + Sulfite + Oxidized thioredoxin | cytosol | - | unknown gene and (g.1013.peg.2617 or g.1013.peg.2636) | -
TRDRr: Thioredoxin reductase (EC 1.8.1.9) | H+ + NADPH + Oxidized thioredoxin <=> NADP+ + Reduced thioredoxin | cytosol | - | g.1013.peg.818 | -

Genes: 349968.3.peg.3124, g.1013.peg.2617, g.1013.peg.2636, 349968.3.peg.3358, 349968.3.peg.3359, g.1013.peg.624, g.1013.peg.2559, g.1013.peg.818, 349968.3.peg.1743, 349968.3.peg.1744, 349968.3.peg.1745